One subsystem of AGORA2 Streptococcus agalactiae GB00543, a genome-scale metabolic model of Streptococcus agalactiae GB00543, version 2.01: 60 reactions and 33 genes.

1. R07384
   CMP + 2 H+ + Plasmenylethanolamine ⇌ 1-Alkenyl-2-acylglycerol + CDP-ethanolamine(1-)  (cytosol)
   Genes: mraY [WP_000480020.1] or SAG0326_RS119910

2. CDP-glycerol polyglycerophosphate glycerophosphotransferase
   N-Acetyl-beta-D-mannosaminyl-1,4-N-acetyl-D- glucosaminyldiphosphoundecaprenol + 45 CDPglycerol ⇌ 45 CMP + 45 H+ + Prenol-45n teichoic acid  (cytosol)

3. D-alanine-polyphosphoribitol ligase
   45 D-alanine + 45 ATP + Prenol-45n teichoic acid → 45 AMP + 45 H2O + 45 Diphosphate + Prenol-45n teichoic acid-alanine substituted  (cytosol)
   Genes: SAG0326_RS117575 and (SAG0326_RS117570 or dltC [WP_000351975.1]) and SAG0326_RS117580 and SAG0326_RS117565

4. Teichoic acid D-alanine substituted export
   Peptidoglycan polymer (n-1 subunits) + Prenol-45n teichoic acid-alanine substituted ⇌ glycerol teichoic acid (n=45), linked, D-ala substituted + Undecaprenyl phosphate  (cytosol)

5. UDP-N-acetylglucosamine:undecaprenylphosphate N-acetylglucosamine -1-phosphate transferase, EC 2.7.8.33
   UDP-N-acetyl-alpha-D-glucosamine(2-) + Undecaprenyl phosphate → UMP + Undecaprenyl diphospho N-acetyl-glucosamine  (cytosol)
   Genes: SAG0326_RS113575

6. Minor teichoic acid synthesis (n=30)
   H2O + 30 UDP-N-acetyl-D-galactosamine(2-) + 30 UDPglucose ⇌ minor teichoic acid (acetylgalactosamine glucose phosphate, n=30) + 30 UDP + 30 UMP  (cytosol)

7. phospho-N-acetylmuramoyl-pentapeptide-transferase (gamma-glutamate), EC 2.7.8.13
   UDP-N-acetylmuramoyl-L-alanyl-gamma-D-glutamyl-L-lysyl-D-alanyl-D-alanine + Undecaprenyl phosphate → Undecaprenyl-diphospho-N-acetylmuramoyl-L-alanyl-gamma-D-glutamyl-L-lysyl-D-alanyl-D-alanine + UMP  (cytosol)
   Genes: mraY [WP_000480020.1] or SAG0326_RS119910

8. UDP-N-acetylglucosamine-N-acetylmuramyl-(pentapeptide)pyrophosphoryl-undecaprenol N-acetylglucosamine transferase, EC 2.4.1.227
   Undecaprenyl-diphospho-N-acetylmuramoyl-L-alanyl-gamma-D-glutamyl-L-lysyl-D-alanyl-D-alanine + UDP-N-acetyl-alpha-D-glucosamine(2-) → H+ + Undecaprenyl-diphospho-N-acetylmuramoyl-(N-acetylglucosamine)-L-alanyl-gamma-D-glutamyl-L-lysyl-D-alanyl-D-alanine + UDP  (cytosol)
   Genes: QOR44_RS02635 [WP_000516700.1] or SAG0326_RS114025

9. glutamine synthetase (uaaGgla), EC 6.3.1.2
   ATP + Ammonium + Undecaprenyl-diphospho-N-acetylmuramoyl-(N-acetylglucosamine)-L-alanyl-gamma-D-glutamyl-L-lysyl-D-alanyl-D-alanine → ADP + H+ + phosphate + Undecaprenyl-diphospho-N-acetylmuramoyl-(N-acetylglucosamine)-L-alanyl-D-isoglutaminyl-L-lysyl-D-alanyl-D-alanine  (cytosol)
   Genes: SAG0326_RS117445

10. phospho-N-acetylmuramoyl-pentapeptide-transferase (meso-2,6-diaminopimelate), EC 2.7.8.13
   Undecaprenyl phosphate + UDP-N-acetylmuramoyl-L-alanyl-D-glutamyl-meso-2,6-diaminopimeloyl-D-alanyl-D-alanine → Undecaprenyl-diphospho-N-acetylmuramoyl-L-alanyl-D-glutamyl-meso-2,6-diaminopimeloyl-D-alanyl-D-alanine + UMP  (cytosol)
   Genes: SAG0326_RS119910 or mraY [WP_000480020.1]

11. UDP-N-acetylglucosamine-N-acetylmuramyl-(pentapeptide)pyrophosphoryl-undecaprenol N-acetylglucosamine transferase, EC 2.4.1.227
   UDP-N-acetyl-alpha-D-glucosamine(2-) + Undecaprenyl-diphospho-N-acetylmuramoyl-L-alanyl-D-glutamyl-meso-2,6-diaminopimeloyl-D-alanyl-D-alanine → H+ + Undecaprenyl-diphospho-N-acetylmuramoyl-(N-acetylglucosamine)-L-ala-D-glu-meso-2,6-diaminopimeloyl-D-ala-D-ala + UDP  (cytosol)
   Genes: SAG0326_RS114025 or QOR44_RS02635 [WP_000516700.1]

12. glutamine synthetase (uaagmda), EC 6.3.1.2
   ATP + Ammonium + Undecaprenyl-diphospho-N-acetylmuramoyl-(N-acetylglucosamine)-L-ala-D-glu-meso-2,6-diaminopimeloyl-D-ala-D-ala → ADP + H+ + phosphate + Undecaprenyl-diphospho-N-acetylmuramoyl-(N-acetylglucosamine)-L-alanyl-D-glutaminyl-meso-2,6-diaminopimeloyl-D-alanyl-D-alanine  (cytosol)
   Genes: SAG0326_RS117445

13. Peptidoglycan subunit synthesis
   Peptidoglycan polymer (n-1 subunits) + H+ + Undecaprenyl-diphospho-N-acetylmuramoyl-(N-acetylglucosamine)-L-ala-D-glu-meso-2,6-diaminopimeloyl-D-ala-D-ala → Peptidoglycan polymer (n subunits) + CO2 + Undecaprenyl diphosphate  (cytosol)
   Genes: SAG0326_RS119960 or SAG0326_RS120400 or SAG0326_RS117880

14. undecaprenyl-diphosphatase, EC 3.6.1.27
   H2O + Undecaprenyl diphosphate → H+ + phosphate + Undecaprenyl phosphate  (cytosol)
   Genes: WP_000905327.1 or SAG0326_RS113585

15. Teichoic acid glucose substituted export
   Peptidoglycan polymer (n-1 subunits) + Prenol-45n teichoic acid-glucose substituted ⇌ glycerol teichoic acid (n=45), linked, glucose substituted + Undecaprenyl phosphate  (cytosol)

16. Teichoic acid unsubstituted export
   Peptidoglycan polymer (n-1 subunits) + Prenol-45n teichoic acid ⇌ glycerol teichoic acid (n=45), linked, unsubstituted + Undecaprenyl phosphate  (cytosol)

17. Polyglycerol-phosphate alpha-glucosyltransferase
   Prenol-45n teichoic acid + 45 UDPglucose ⇌ 45 H+ + Prenol-45n teichoic acid-glucose substituted + 45 UDP  (cytosol)

18. Ethanolamine ammonia-lyase, EC 4.3.1.7
   Ethanolamine → Acetaldehyde + Ammonium  (cytosol)
   Genes: WP_000572887.1 or SAG0326_RS112920

19. glucosamine-1-phosphate N-acetyltransferase, EC 2.3.1.157
   Acetyl-CoA + D-Glucosamine 1-phosphate → N-Acetyl-D-glucosamine 1-phosphate + CoA + H+  (cytosol)
   Genes: 1154917.3.1667_5_4.peg

20. glutamine synthetase (uaaAgld), EC 6.3.1.2
   ATP + Ammonium + Undecaprenyl-diphospho-N-acetylmuramoyl-(N-acetylglucosamine)-L-alanyl-D-glutamyl-L-lysyl-D-alanyl-D-alanine → ADP + H+ + phosphate + Undecaprenyl-diphospho-N-acetylmuramoyl-(N-acetylglucosamine)-L-alanyl-D-glutaminyl-L-lysyl-D-alanyl-D-alanine  (cytosol)
   Genes: SAG0326_RS117445

21. Hexadecanoyl(palmitoyl)-glycerol-3-phosphate O-acyltransferase
   Glycerol 3-phosphate + fa6coa,Iso-C16:0 CoA Isohexadecanoyl-CoA ⇌ 1-hexadecanoyl-sn-glycerol 3-phosphate + CoA  (cytosol)
   Genes: WP_001021323.1 or (SAG0326_RS119260 and SAG0326_RS112795)

22. isoheptadecanoyl-UDP-glucosyltransferase (monoglucosyl)
   1,2-Diisoheptadecanoyl-sn-glycerol + UDPglucose ⇌ H+ + Monoglucosyl-1,2 diisoheptadecanoylglycerol + UDP  (cytosol)

23. isoheptadecanoyl-UDP-glucosyltransferase (diglucosyl)
   Monoglucosyl-1,2 diisoheptadecanoylglycerol + UDPglucose ⇌ Diglucosyl-1,2 diisoheptadecanoylglycerol + H+ + UDP  (cytosol)

24. isoheptadecanoyl-lipoteichoic acid synthesis (n=24), linked, unsubstituted, EC 2.7.8.12
   24 CDPglycerol + Diglucosyl-1,2 diisoheptadecanoylglycerol ⇌ 24 CMP + 24 H+ + Isoheptadecanoyllipoteichoic acid (n=24), linked, unsubstituted  (cytosol)

25. Isoheptadecanoyl-lipoteichoic acid synthesis n=24 linked glucose substituted
   Isoheptadecanoyllipoteichoic acid (n=24), linked, unsubstituted + 24 UDPglucose ⇌ 24 H+ + Isoheptadecanoyllipoteichoic acid (n=24), linked, glucose substituted + 24 UDP  (cytosol)

26. Isoheptadecanoyl-lipoteichoic acid synthesis n=24 unlinked D-alanine substituted
   24 D-alanine + 24 ATP + Isoheptadecanoyllipoteichoic acid (n=24), linked, unsubstituted → 24 AMP + 24 H2O + Isoheptadecanoyllipoteichoic acid (n=24), linked, D-alanine substituted + 24 Diphosphate  (cytosol)
   Genes: SAG0326_RS117565

27. isoheptadecanoyl-lipoteichoic acid synthesis (n=24), linked, N-acetylglucosamine substituted, EC 2.7.8.-
   Isoheptadecanoyllipoteichoic acid (n=24), linked, unsubstituted + 24 UDP-N-acetyl-alpha-D-glucosamine(2-) ⇌ 24 H+ + Isoheptadecanoyllipoteichoic acid (n=24), linked, N-acetyl-D-glucosamine + 24 UDP  (cytosol)
   Genes: SAG0326_RS113575

28. phosphoglucosamine mutase, EC 5.4.2.10
   D-Glucosamine 1-phosphate ⇌ D-Glucosamine 6-phosphate  (cytosol)
   Genes: 1154917.3.2063_3.peg

29. Stearoyl-glycerol-3-phosphate O-acyltransferase
   Glycerol 3-phosphate + Stearoyl-CoA (n-C18:0CoA) → 1-octadecanoyl-sn-glycerol 3-phosphate + CoA  (cytosol)
   Genes: WP_001021323.1 or (SAG0326_RS112795 and SAG0326_RS119260)

30. Stearoyl-UDP-glucosyltransferase monoglucosyl
   1,2-Diacyl-sn-glycerol (dioctadecanoyl, n-C18:0) + UDPglucose → H+ + Monoglucosyl-1,2 distearoylglycerol + UDP  (cytosol)

31. Stearoyl-UDP-glucosyltransferase diglucosyl
   Monoglucosyl-1,2 distearoylglycerol + UDPglucose → Diglucosyl-1,2 distearoylglycerol + H+ + UDP  (cytosol)

32. stearoyl-lipoteichoic acid synthesis (n=24), linked, unsubstituted, EC 2.7.8.12
   24 CDPglycerol + Diglucosyl-1,2 distearoylglycerol ⇌ 24 CMP + 24 H+ + Stearoyllipoteichoic acid (n=24), linked, unsubstituted  (cytosol)

33. Stearoyl-lipoteichoic acsd synthesis n=24 linked glucose substituted
   Stearoyllipoteichoic acid (n=24), linked, unsubstituted + 24 UDPglucose ⇌ 24 H+ + Stearoyllipoteichoic acid (n=24), linked, glucose substituted + 24 UDP  (cytosol)

34. Stearoyl-lipoteichoic acid synthesis n=24 unlinked D-alanine substituted
   24 D-alanine + 24 ATP + Stearoyllipoteichoic acid (n=24), linked, unsubstituted → 24 AMP + 24 H2O + 24 Diphosphate + Stearoyllipoteichoic acid (n=24), linked, D-alanine substituted  (cytosol)
   Genes: SAG0326_RS117565

35. stearoyl-lipoteichoic acid synthesis (n=24), linked, N-acetylglucosamine substituted, EC 2.7.8.-
   Stearoyllipoteichoic acid (n=24), linked, unsubstituted + 24 UDP-N-acetyl-alpha-D-glucosamine(2-) ⇌ 24 H+ + Stearoyllipoteichoic acid (n=24), linked, N-acetyl-D-glucosamine + 24 UDP  (cytosol)
   Genes: SAG0326_RS113575

36. Tetradecanoyl-CoA(myristoyl)-glycerol-3-phosphate O-acyltransferase
   Glycerol 3-phosphate + Tetradecanoyl-CoA (n-C14:0CoA) ⇌ 1-tetradecanoyl-sn-glycerol 3-phosphate + CoA  (cytosol)
   Genes: WP_001021323.1 or (SAG0326_RS112795 and SAG0326_RS119260)

37. DTDP-4-Dehydrorhamnose 3, 5-Epimerase, EC 5.1.3.13
   dTDP-4-dehydro-6-deoxy-alpha-D-glucose(2-) → dTDP-4-dehydro-6-deoxy-L-mannose(2-)  (cytosol)
   Genes: WP_000139165.1 or SAG0326_RS114975

38. anteisoheptadecanoyl-lipoteichoic acid synthesis (n=24), linked, unsubstituted, EC 2.7.8.12
   24 CDPglycerol + Diglucosyl-1,2 dianteisoheptadecanoylglycerol ⇌ Anteisoheptadecanoyllipoteichoic acid (n=24), linked, unsubstituted + 24 CMP + 24 H+  (cytosol)

39. Anteisoheptadecanoyl-lipoteichoic acid synthesis n=24 linked glucose substituted
   Anteisoheptadecanoyllipoteichoic acid (n=24), linked, unsubstituted + 24 UDPglucose ⇌ Anteisoheptadecanoyllipoteichoic acid (n=24), linked, glucose substituted + 24 H+ + 24 UDP  (cytosol)

40. Anteisoheptadecanoyl-lipoteichoic acid synthesis n=24 unlinked D-alanine substituted
   Anteisoheptadecanoyllipoteichoic acid (n=24), linked, unsubstituted + 24 D-alanine + 24 ATP → Anteisoheptadecanoyllipoteichoic acid (n=24), linked, D-alanine substituted + 24 AMP + 24 H2O + 24 Diphosphate  (cytosol)
   Genes: SAG0326_RS117565

41. anteisoheptadecanoyl-lipoteichoic acid synthesis (n=24), linked, N-acetylglucosamine substituted, EC 2.7.8.-
   Anteisoheptadecanoyllipoteichoic acid (n=24), linked, unsubstituted + 24 UDP-N-acetyl-alpha-D-glucosamine(2-) ⇌ Anteisoheptadecanoyllipoteichoic acid (n=24), linked, N-acetyl-D-glucosamine + 24 H+ + 24 UDP  (cytosol)
   Genes: SAG0326_RS113575

42. Myristoyl-lipoteichoic acid synthesis n=24 unlinked D-alanine substituted
   24 D-alanine + 24 ATP + Myristoyllipoteichoic acid (n=24), linked, unsubstituted → 24 AMP + 24 H2O + Myristoyllipoteichoic acid (n=24), linked, D-alanine substituted + 24 Diphosphate  (cytosol)
   Genes: SAG0326_RS117565

43. Palmitoyl-lipoteichoic acid synthesis n=24 unlinked D-alanine substituted
   24 D-alanine + 24 ATP + Palmitoyllipoteichoic acid (n=24), linked, unsubstituted → 24 AMP + 24 H2O + Palmitoyllipoteichoic acid (n=24), linked, D-alanine substituted + 24 Diphosphate  (cytosol)
   Genes: SAG0326_RS117565

44. Anteisopentadecanoyl-lipoteichoic acid synthesis n=24 unlinked D-alanine substituted
   Anteisopentadecanoyllipoteichoic acid (n=24), linked, unsubstituted + 24 D-alanine + 24 ATP → Anteisopentadecanoyllipoteichoic acid (n=24), linked, D-alanine substituted + 24 AMP + 24 H2O + 24 Diphosphate  (cytosol)
   Genes: SAG0326_RS117565

45. Isotetradecanoyl-lipoteichoic acid synthesis n=24 unlinked D-alanine substituted
   24 D-alanine + 24 ATP + Isotetradecanoyllipoteichoic acid (n=24), linked, unsubstituted → 24 AMP + 24 H2O + Isotetradecanoyllipoteichoic acid (n=24), linked, D-alanine substituted + 24 Diphosphate  (cytosol)
   Genes: SAG0326_RS117565

46. Isopentadecanoyl-lipoteichoic acid synthesis n=24 unlinked D-alanine substituted
   24 D-alanine + 24 ATP + Isopentadecanoyllipoteichoic acid (n=24), linked, unsubstituted → 24 AMP + 24 H2O + Isopentadecanoyllipoteichoic acid (n=24), linked, D-alanine substituted + 24 Diphosphate  (cytosol)
   Genes: SAG0326_RS117565

47. Isohexadecanoyl-lipoteichoic acid synthesis n=24 unlinked D-alanine substituted
   24 D-alanine + 24 ATP + Isohexadecanoyllipoteichoic acid (n=24), linked, unsubstituted → 24 AMP + 24 H2O + Isohexadecanoyllipoteichoic acid (n=24), linked, D-alanine substituted + 24 Diphosphate  (cytosol)
   Genes: SAG0326_RS117565

48. myristoyl-lipoteichoic acid synthesis (n=24), linked, N-acetylglucosamine substituted, EC 2.7.8.-
   Myristoyllipoteichoic acid (n=24), linked, unsubstituted + 24 UDP-N-acetyl-alpha-D-glucosamine(2-) ⇌ 24 H+ + Myristoyllipoteichoic acid (n=24), linked, N-acetyl-D-glucosamine + 24 UDP  (cytosol)
   Genes: SAG0326_RS113575

49. palmitoyl-lipoteichoic acid synthesis (n=24), linked, N-acetylglucosamine substituted, EC 2.7.8.-
   Palmitoyllipoteichoic acid (n=24), linked, unsubstituted + 24 UDP-N-acetyl-alpha-D-glucosamine(2-) ⇌ 24 H+ + Palmitoyllipoteichoic acid (n=24), linked, N-acetyl-D-glucosamine + 24 UDP  (cytosol)
   Genes: SAG0326_RS113575

50. anteisopentadecanoyl-lipoteichoic acid synthesis (n=24), linked, N-acetylglucosamine substituted, EC 2.7.8.-
   Anteisopentadecanoyllipoteichoic acid (n=24), linked, unsubstituted + 24 UDP-N-acetyl-alpha-D-glucosamine(2-) ⇌ Anteisopentadecanoyllipoteichoic acid (n=24), linked, N-acetyl-D-glucosamine + 24 H+ + 24 UDP  (cytosol)
   Genes: SAG0326_RS113575

51. isotetradecanoyl-lipoteichoic acid synthesis (n=24), linked, N-acetylglucosamine substituted, EC 2.7.8.-
   Isotetradecanoyllipoteichoic acid (n=24), linked, unsubstituted + 24 UDP-N-acetyl-alpha-D-glucosamine(2-) ⇌ 24 H+ + Isotetradecanoyllipoteichoic acid (n=24), linked, N-acetyl-D-glucosamine + 24 UDP  (cytosol)
   Genes: SAG0326_RS113575

52. isopentadecanoyl-lipoteichoic acid synthesis (n=24), linked, N-acetylglucosamine substituted, EC 2.7.8.-
   Isopentadecanoyllipoteichoic acid (n=24), linked, unsubstituted + 24 UDP-N-acetyl-alpha-D-glucosamine(2-) ⇌ 24 H+ + Isopentadecanoyllipoteichoic acid (n=24), linked, N-acetyl-D-glucosamine + 24 UDP  (cytosol)
   Genes: SAG0326_RS113575

53. isohexadecanoyl-lipoteichoic acid synthesis (n=24), linked, N-acetylglucosamine substituted, EC 2.7.8.-
   Isohexadecanoyllipoteichoic acid (n=24), linked, unsubstituted + 24 UDP-N-acetyl-alpha-D-glucosamine(2-) ⇌ 24 H+ + Isohexadecanoyllipoteichoic acid (n=24), linked, N-acetyl-D-glucosamine + 24 UDP  (cytosol)
   Genes: SAG0326_RS113575

54. UDP-N-acetylenolpyruvoylglucosamine reductase, EC 1.1.1.158
   H+ + NADPH + UDP-N-acetyl-3-O-(1-carboxyvinyl)-D-glucosamine → NADP+ + UDP-N-acetylmuramate  (cytosol)
   Genes: murB [WP_000598027.1] or SAG0326_RS120970

55. UDP-N-acetylmuramoyl-L-alanine synthetase, EC 6.3.2.8
   L-alanine + ATP + UDP-N-acetylmuramate → ADP + H+ + phosphate + UDP-N-acetylmuramoyl-L-alanine  (cytosol)
   Genes: SAG0326_RS116775

56. UDP-N-acetylmuramoyl-L-alanyl-D-glutamate synthetase, EC 6.3.2.9
   ATP + D-Glutamate + UDP-N-acetylmuramoyl-L-alanine → ADP + H+ + phosphate + UDP-N-acetylmuramoyl-L-alanyl-D-glutamate  (cytosol)
   Genes: murD [WP_000849681.1] or SAG0326_RS114020

57. UDP-N-acetylmuramoyl-L-alanyl-D-glutamate:L-lysine ligase
   ATP + L-lysine + UDP-N-acetylmuramoyl-L-alanyl-D-glutamate ⇌ ADP + H+ + phosphate + UDP-N-acetylmuramoyl-L-alanyl-alpha-D-glutamyl-L-lysine  (cytosol)
   Genes: QOR44_RS02240 [WP_000412414.1] or SAG0326_RS119805

58. UDP-N-acetylmuramoyl-L-alanyl-D-glutamyl-meso-2,6-diaminopimelate synthetase, EC 6.3.2.13
   meso-2,6-Diaminoheptanedioate + ATP + UDP-N-acetylmuramoyl-L-alanyl-D-glutamate → ADP + H+ + phosphate + UDP-N-acetylmuramoyl-L-alanyl-D-gamma-glutamyl-meso-2,6-diaminopimelate  (cytosol)

59. UDP-N-acetylmuramoyl-L-alanyl-D-glutamyl-meso-2,6-diaminopimeloyl-D-alanyl-D-alanine synthetase, EC 6.3.2.15
   D-Alanyl-D-alanine + ATP + UDP-N-acetylmuramoyl-L-alanyl-D-gamma-glutamyl-meso-2,6-diaminopimelate → ADP + H+ + phosphate + UDP-N-acetylmuramoyl-L-alanyl-D-glutamyl-meso-2,6-diaminopimeloyl-D-alanyl-D-alanine  (cytosol)

60. Undecaprenyl diphosphate synthase, EC 2.5.1.31
   Farnesyl diphosphate + 8 Isopentenyl diphosphate → 8 Diphosphate + Undecaprenyl diphosphate  (cytosol)
   Genes: SAG0326_RS120600

Genes: SAG0326_RS113575, SAG0326_RS117575, SAG0326_RS117570, dltC, SAG0326_RS117580, SAG0326_RS117565, QOR44_RS02240, SAG0326_RS119805, mraY, SAG0326_RS119910, WP_000572887.1, SAG0326_RS112920, 1154917.3.1667_5_4.peg, SAG0326_RS117445, WP_001021323.1, SAG0326_RS119260, SAG0326_RS112795, SAG0326_RS119960, SAG0326_RS120400, SAG0326_RS117880, 1154917.3.2063_3.peg, WP_000139165.1, SAG0326_RS114975, QOR44_RS02635, SAG0326_RS114025, murD, SAG0326_RS114020, SAG0326_RS116775, murB, SAG0326_RS120970, WP_000905327.1, SAG0326_RS113585, SAG0326_RS120600

Subsystem: Cell wall biosynthesis